One subsystem of AGORA2 Staphylococcus aureus M0212, a genome-scale metabolic model of Staphylococcus aureus M0212, version 2.01: 3 reactions and 1 gene.

- 4-Hydroxymethylsalicylate + 2 proton + Nicotinamide adenine dinucleotide - reduced + O2 => 4-Hydroxymethylcatechol + Carbon dioxide + Water + Nicotinamide adenine dinucleotide in the cytosol. salicylate,NADH:oxygen oxidoreductase (EC 1.14.13.1), encoded by UGE_RS15345.
- 2 proton + m-Cresotic acid + Nicotinamide adenine dinucleotide - reduced + O2 => 4-Methylcatechol + Carbon dioxide + Water + Nicotinamide adenine dinucleotide in the cytosol. salicylate,NADH:oxygen oxidoreductase (EC 1.14.13.1), encoded by UGE_RS15345.
- 3-Methylsalicylate + 2 proton + Nicotinamide adenine dinucleotide - reduced + O2 => 3-Methylcatechol + Carbon dioxide + Water + Nicotinamide adenine dinucleotide in the cytosol. salicylate,NADH:oxygen oxidoreductase (EC 1.14.13.1), encoded by UGE_RS15345.

Subsystem: Naphthalene degradation